One subsystem of EMBL GEMs Agrobacterium fabrum str C58, a genome-scale metabolic model of Agrobacterium fabrum str C58: 11 reactions and 15 genes.
The model file names no subsystems; reactions are grouped by the subsystem or pathway that their identifiers have in BiGG, VMH, KEGG or MetaCyc, so a group may be only a fragment of its pathway.

1. Alanine glyoxylate aminotransferase  irreversible, EC 2.6.1.44
   L-Alanine + Glyoxylate <-> Glycine + Pyruvate  (cytosol)
   Genes: NP_357387.1

2. Glycine hydroxymethyltransferase, reversible, EC 2.1.2.1
   L-Serine + 5,6,7,8-Tetrahydrofolate <-> Glycine + H2O + 5,10-Methylenetetrahydrofolate  (cytosol)
   Genes: NP_354184.2 or NP_356340.1

3. Glycine C-acetyltransferase, EC 2.3.1.37
   Acetyl-CoA + Glycine <-> L-2-Amino-3-oxobutanoate + CoA  (cytosol)
   Genes: NP_396051.1

4. D-serine dehydrogenase
   NADP+ + D-Serine <-> 2-Aminomalonate semialdehyde + H+ + NADPH  (cytosol)
   Genes: NP_356536.1

5. L-serine dehydrogenase, EC 1.1.1.276
   NADP+ + L-Serine <-> 2-Aminomalonate semialdehyde + H+ + NADPH  (cytosol)
   Genes: NP_353879.2 or NP_356536.1

6. Glycerate kinase, EC 2.7.1.31
   ATP + (R)-Glycerate -> D-Glycerate 2-phosphate + ADP + H+  (cytosol)
   Genes: NP_396267.1

7. Phosphoglycerate dehydrogenase, EC 1.1.1.95
   3-Phospho-D-glycerate + NAD+ -> 3-Phosphohydroxypyruvate + H+ + NADH  (cytosol)
   Genes: NP_356914.1 or NP_357570.2 or NP_396261.2 or NP_396332.1

8. Phosphoserine transaminase, EC 2.6.1.52
   3-Phosphohydroxypyruvate + L-Glutamate -> 2-Oxoglutarate + O-Phospho-L-serine  (cytosol)
   Genes: NP_356913.1

9. Phosphoserine phosphatase (L-serine), EC 3.1.3.3
   H2O + O-Phospho-L-serine -> Phosphate + L-Serine  (cytosol)
   Genes: NP_355008.1

10. L-serine deaminase, EC 4.3.1.19
   L-Serine -> Ammonium + Pyruvate  (cytosol)
   Genes: NP_354743.2 or NP_355906.2

11. D-serine deaminase, EC 4.3.1.18
   D-Serine -> Ammonium + Pyruvate  (cytosol)
   Genes: NP_354743.2

Subsystem: Glycine and Serine Metabolism